Path2Models BMID000000140359: Starch and sucrose metabolism
Organism: Clostridium botulinum (strain Hall / ATCC 3502 / NCTC 13319 / Type A)
16 reactions and 25 genes.
The model assigns no subsystems; reactions are grouped by the KEGG pathway of their KEGG reaction, so a group may be only a fragment of its pathway. Arrows are two-way because the pipeline did not curate directions.

reaction | equation | compartment | EC | gene rule | PMID
MNXR35757_i: alpha-D-Glucose 6-phosphate ketol-isomerase | beta-D-fructofuranose 6-phosphate(2-) <-> alpha-D-glucose 6-phosphate(2-) | intracellular | 5.3.1.9 | CLC_3221 or MetaCyc_GIWX_3169_MONOMER | -
MNXR34277_i: alpha-D-Glucose 1-phosphate 1,6-phosphomutase | alpha-D-glucose 6-phosphate(2-) <-> alpha-D-glucose 1-phosphate(2-) | intracellular | 5.4.2.10, 5.4.2.2, 5.4.2.5, 5.4.2.6, 5.4.2.8 | CLC_3018 or MetaCyc_GIWX_2981_MONOMER or MetaCyc_GIWX_3540_MONOMER | -
MNXR37123_i: UTP:alpha-D-glucose-1-phosphate uridylyltransferase | H(+) + diphosphate(3-) + UDP-D-glucose(2-) <-> H(+) + UTP (3-) + alpha-D-glucose 1-phosphate(2-) | intracellular | 2.7.7.9 | CLC_3016 or MetaCyc_GIWX_2979_MONOMER | -
MNXR33817_i: CTP:alpha-D-glucose-1-phosphate cytidylyltransferase | H(+) + diphosphate(3-) + CDP-D-glucose(2-) <-> H(+) + CTP(3-) + alpha-D-glucose 1-phosphate(2-) | intracellular | 2.7.7.33 | CLC_2592 or MetaCyc_GIWX_2556_MONOMER | -
MNXR14890_i: ATP:alpha-D-glucose 6-phosphotransferase | H(+) + alpha-D-glucose 6-phosphate(2-) + ADP <-> ATP + alpha-D-glucose | intracellular | 2.7.1.1, 2.7.1.2 | CLC_1631 | -
MNXR11052_i: sucrose alpha-glucohydrolase | sucrose + H2O <-> beta-D-fructofuranose + alpha-D-glucose | intracellular | 3.2.1.20, 3.2.1.21, 3.2.1.22, 3.2.1.26, 3.2.1.48 | CLC_1632 | -
MNXR14508_i: maltose glucohydrolase | maltose + H2O <-> 2 alpha-D-glucose | intracellular | 3.2.1.20 | CLC_1632 | -
MNXR14892_i: alpha-D-Glucose 6-phosphate phosphohydrolase | H2O + alpha-D-glucose 6-phosphate(2-) <-> phosphate + alpha-D-glucose | intracellular | 3.1.3.9 | CLC_1631 | -
MNXR35952_i: ATP:D-fructose 6-phosphotransferase | H(+) + ADP + beta-D-fructofuranose 6-phosphate(2-) <-> beta-D-fructofuranose + ATP | intracellular | 2.7.1.1, 2.7.1.4 | MetaCyc_GIWX_1599_MONOMER | -
MNXR55962_i: alpha,alpha-Trehalose-6-phosphate phosphoglucohydrolase | H2O + alpha,alpha-trehalose 6-phosphate(2-) <-> D-glucopyranose + beta-D-glucose 6-phosphate(2-) | intracellular | 3.2.1.122, 3.2.1.93 | CLC_0326 or CLC_0337 or CLC_0348 or CLC_1934 | -
MNXR59191_i: Maltose-6'-phosphate 6-phosphoglucohydrolase | H2O + maltose 6'-phosphate(2-) <-> D-glucopyranose + beta-D-glucose 6-phosphate(2-) | intracellular | 3.2.1.122 | CLC_0326 or CLC_0337 or CLC_0348 | -
MNXR59801_i: 1,4-alpha-D-Glucan:1,4-alpha-D-glucan 4-alpha-D-glycosyltransferase | maltose <-> D-glucopyranose + linear maltodextrin | intracellular | 2.4.1.25 | CLC_1632 | -
MNXR59190_i: protein-Npi-phospho-L-histidine:sugar phosphotransferase | 2 H(+) + Sucrose 6-phosphate + Protein histidine <-> sucrose + Protein N(pi)-phospho-L-histidine | intracellular | 2.7.1.69 | CLC_1382 | -
MNXR15148_i: R02780 | 2 H(+) + alpha,alpha-trehalose 6-phosphate(2-) + Protein histidine <-> alpha,alpha-trehalose + Protein N(pi)-phospho-L-histidine | intracellular | 2.7.1.69 | CLC_0330 or CLC_0338 or CLC_0349 or CLC_1933 or CLC_2628 | -
MNXR15560_i: Protein-N(pai)-phosphohistidine:sugar N(pai)-phosphotransferase | 2 H(+) + maltose 6'-phosphate(2-) + Protein histidine <-> maltose + Protein N(pi)-phospho-L-histidine | intracellular | 2.7.1.69 | CLC_0327 or CLC_0330 or CLC_0338 or CLC_0347 or CLC_0349 or CLC_2628 | -
MNXR24865_i: UDP-glucose:NAD+ 6-oxidoreductase | H2O + UDP-D-glucose(2-) + 2 NAD(+) <-> 3 H(+) + 2 NADH(2-) + UDP-alpha-D-glucuronate(3-) | intracellular | 1.1.1.22 | MetaCyc_GIWX_2973_MONOMER | -